Starch and sucrose metabolism in Gardnerella pickettii JCP8017A
Subsystem of 1261062.4 (emmamglass/bacterialvaginosis_interactions), a genome-scale metabolic model of Gardnerella pickettii JCP8017A. It holds 9 reactions and 12 genes.
The model file names no subsystems; reactions are grouped by the subsystem or pathway that their identifiers have in BiGG, VMH, KEGG or MetaCyc, so a group may be only a fragment of its pathway.
Identifiers like ppac:PAP_09225 are KEGG genes, often of other species, which seem to stand in for this genome's matching genes.

1. 1,4-alpha-D-Glucan:orthophosphate alpha-D-glucosyltransferase, EC 2.4.1.1
   Glucose-1-phosphate + Amylose <=> Starch + Phosphate  (cytosol)
   Genes: ppac:PAP_09225 or cpf:CPF_1087 or gva:HMPREF0424_0610 or gvh:HMPREF9231_1311 or gvh:HMPREF9231_0024 or gvg:HMPREF0421_21288 or gvg:HMPREF0421_21227 or gvg:HMPREF0421_20237

2. D-Glucoside glucohydrolase, EC 3.2.1.21
   D-Glucoside + H2O <=> D-Glucose + ROH  (cytosol)
   Genes: now:GBF35_11770

3. 1,4-beta-D-Glucan glucohydrolase, EC 3.2.1.74
   Cellohexaose + H2O <=> Cellopentaose + D-Glucose  (cytosol)

4. 1,4-beta-D-Glucan glucohydrolase, EC 3.2.1.74
   Cellopentaose + H2O <=> D-Glucose + Cellotetraose  (cytosol)

5. Cellobiose Glucohydrolase, EC 3.2.1.21
   CELB + H2O <=> 2 beta-D-Glucose  (cytosol)
   Genes: now:GBF35_11770

6. Isomaltose 6-alpha-D-glucanohydrolase, EC 3.2.1.10
   Brachiose + H2O <=> beta-D-Glucose + ALPHA-D-GLUCOSE  (cytosol)
   Genes: gvh:HMPREF9231_0082

7. 1,4-beta-D-Glucan glucohydrolase, EC 3.2.1.74
   Celloheptaose + H2O <=> beta-D-Glucose + Cellohexaose  (cytosol)

8. Hexokinase, EC 2.7.1.1, 2.7.1.4
   FRUCTOSE + ATP <=> ADP + H+ + 6-O-phosphonato-beta-D-fructofuranose  (cytosol)
   Genes: gvh:HMPREF9231_0350

9. beta-D-Glucose 1-phosphate 1,6-phosphomutase, EC 5.4.2.6
   beta-D-Glucose 1-phosphate <=> beta-D-Glucose 6-phosphate  (cytosol)
   Genes: hqi:H9L05_16355